ecModel (SysBioChalmers/EnzymeConstrained_humanModels): Protein degradation (part 1 of 2)
Organism: Homo sapiens
79 reactions and 16 genes.

- 43 ATP + 43 H2O + mitoApo-[ACP] → 43 ADP + 3 alanine + arginine + asparagine + 13 aspartate + cysteine + 9 glutamate + 3 glutamine + 3 glycine + histidine + 8 isoleucine + 10 leucine + 7 lysine + 5 methionine + 3 phenylalanine + 43 Pi + 5 proline + 3 serine + threonine + 4 tyrosine + 6 valine in the mitochondria. HMR_5267, no gene assigned.
- antichymotrypsin + 211 ATP + 211 H2O → pmet_HMR_5261 in the lysosome. (arm), encoded by CTSA or LGMN or CTSZ or CTSH or CTSC or CTSD or CTSL or CTSV or CTSK or CTSS or CTSB or TPP1 or CTSF or CTSO.
- 1.5632e-07 prot_P10619 [extracellular] + pmet_HMR_5261 [lysosome] → 211 ADP [lysosome] + 34 alanine [lysosome] + 16 arginine [lysosome] + 19 asparagine [lysosome] + 25 aspartate [lysosome] + 3 cysteine [lysosome] + 29 glutamate [lysosome] + 17 glutamine [lysosome] + 16 glycine [lysosome] + 9 histidine [lysosome] + 20 isoleucine [lysosome] + 59 leucine [lysosome] + 26 lysine [lysosome] + 14 methionine [lysosome] + 25 phenylalanine [lysosome] + 211 Pi [lysosome] + 16 proline [lysosome] + 30 serine [lysosome] + 29 threonine [lysosome] + 3 tryptophan [lysosome] + 9 tyrosine [lysosome] + 24 valine [lysosome]. (No1), encoded by CTSA.
- pmet_HMR_5261 [lysosome] + 6.0386e-06 prot_Q99538 [extracellular] → 211 ADP [lysosome] + 34 alanine [lysosome] + 16 arginine [lysosome] + 19 asparagine [lysosome] + 25 aspartate [lysosome] + 3 cysteine [lysosome] + 29 glutamate [lysosome] + 17 glutamine [lysosome] + 16 glycine [lysosome] + 9 histidine [lysosome] + 20 isoleucine [lysosome] + 59 leucine [lysosome] + 26 lysine [lysosome] + 14 methionine [lysosome] + 25 phenylalanine [lysosome] + 211 Pi [lysosome] + 16 proline [lysosome] + 30 serine [lysosome] + 29 threonine [lysosome] + 3 tryptophan [lysosome] + 9 tyrosine [lysosome] + 24 valine [lysosome]. (No2), encoded by LGMN.
- pmet_HMR_5261 [lysosome] + 4.5687e-05 prot_Q9UBR2 [extracellular] → 211 ADP [lysosome] + 34 alanine [lysosome] + 16 arginine [lysosome] + 19 asparagine [lysosome] + 25 aspartate [lysosome] + 3 cysteine [lysosome] + 29 glutamate [lysosome] + 17 glutamine [lysosome] + 16 glycine [lysosome] + 9 histidine [lysosome] + 20 isoleucine [lysosome] + 59 leucine [lysosome] + 26 lysine [lysosome] + 14 methionine [lysosome] + 25 phenylalanine [lysosome] + 211 Pi [lysosome] + 16 proline [lysosome] + 30 serine [lysosome] + 29 threonine [lysosome] + 3 tryptophan [lysosome] + 9 tyrosine [lysosome] + 24 valine [lysosome]. (No3), encoded by CTSZ.
- pmet_HMR_5261 [lysosome] + 0.00010979 prot_P09668 [extracellular] → 211 ADP [lysosome] + 34 alanine [lysosome] + 16 arginine [lysosome] + 19 asparagine [lysosome] + 25 aspartate [lysosome] + 3 cysteine [lysosome] + 29 glutamate [lysosome] + 17 glutamine [lysosome] + 16 glycine [lysosome] + 9 histidine [lysosome] + 20 isoleucine [lysosome] + 59 leucine [lysosome] + 26 lysine [lysosome] + 14 methionine [lysosome] + 25 phenylalanine [lysosome] + 211 Pi [lysosome] + 16 proline [lysosome] + 30 serine [lysosome] + 29 threonine [lysosome] + 3 tryptophan [lysosome] + 9 tyrosine [lysosome] + 24 valine [lysosome]. (No4), encoded by CTSH.
- pmet_HMR_5261 [lysosome] + 9.4805e-07 prot_P53634 [extracellular] → 211 ADP [lysosome] + 34 alanine [lysosome] + 16 arginine [lysosome] + 19 asparagine [lysosome] + 25 aspartate [lysosome] + 3 cysteine [lysosome] + 29 glutamate [lysosome] + 17 glutamine [lysosome] + 16 glycine [lysosome] + 9 histidine [lysosome] + 20 isoleucine [lysosome] + 59 leucine [lysosome] + 26 lysine [lysosome] + 14 methionine [lysosome] + 25 phenylalanine [lysosome] + 211 Pi [lysosome] + 16 proline [lysosome] + 30 serine [lysosome] + 29 threonine [lysosome] + 3 tryptophan [lysosome] + 9 tyrosine [lysosome] + 24 valine [lysosome]. (No5), encoded by CTSC.
- pmet_HMR_5261 [lysosome] + 8.8464e-06 prot_P07339 [extracellular] → 211 ADP [lysosome] + 34 alanine [lysosome] + 16 arginine [lysosome] + 19 asparagine [lysosome] + 25 aspartate [lysosome] + 3 cysteine [lysosome] + 29 glutamate [lysosome] + 17 glutamine [lysosome] + 16 glycine [lysosome] + 9 histidine [lysosome] + 20 isoleucine [lysosome] + 59 leucine [lysosome] + 26 lysine [lysosome] + 14 methionine [lysosome] + 25 phenylalanine [lysosome] + 211 Pi [lysosome] + 16 proline [lysosome] + 30 serine [lysosome] + 29 threonine [lysosome] + 3 tryptophan [lysosome] + 9 tyrosine [lysosome] + 24 valine [lysosome]. (No6), encoded by CTSD.
- pmet_HMR_5261 [lysosome] + 5.5556e-06 prot_P07711 [extracellular] → 211 ADP [lysosome] + 34 alanine [lysosome] + 16 arginine [lysosome] + 19 asparagine [lysosome] + 25 aspartate [lysosome] + 3 cysteine [lysosome] + 29 glutamate [lysosome] + 17 glutamine [lysosome] + 16 glycine [lysosome] + 9 histidine [lysosome] + 20 isoleucine [lysosome] + 59 leucine [lysosome] + 26 lysine [lysosome] + 14 methionine [lysosome] + 25 phenylalanine [lysosome] + 211 Pi [lysosome] + 16 proline [lysosome] + 30 serine [lysosome] + 29 threonine [lysosome] + 3 tryptophan [lysosome] + 9 tyrosine [lysosome] + 24 valine [lysosome]. (No7), encoded by CTSL.
- pmet_HMR_5261 [lysosome] + 1.7806e-06 prot_O60911 [extracellular] → 211 ADP [lysosome] + 34 alanine [lysosome] + 16 arginine [lysosome] + 19 asparagine [lysosome] + 25 aspartate [lysosome] + 3 cysteine [lysosome] + 29 glutamate [lysosome] + 17 glutamine [lysosome] + 16 glycine [lysosome] + 9 histidine [lysosome] + 20 isoleucine [lysosome] + 59 leucine [lysosome] + 26 lysine [lysosome] + 14 methionine [lysosome] + 25 phenylalanine [lysosome] + 211 Pi [lysosome] + 16 proline [lysosome] + 30 serine [lysosome] + 29 threonine [lysosome] + 3 tryptophan [lysosome] + 9 tyrosine [lysosome] + 24 valine [lysosome]. (No8), encoded by CTSV.
- pmet_HMR_5261 [lysosome] + 3.0525e-06 prot_P43235 [extracellular] → 211 ADP [lysosome] + 34 alanine [lysosome] + 16 arginine [lysosome] + 19 asparagine [lysosome] + 25 aspartate [lysosome] + 3 cysteine [lysosome] + 29 glutamate [lysosome] + 17 glutamine [lysosome] + 16 glycine [lysosome] + 9 histidine [lysosome] + 20 isoleucine [lysosome] + 59 leucine [lysosome] + 26 lysine [lysosome] + 14 methionine [lysosome] + 25 phenylalanine [lysosome] + 211 Pi [lysosome] + 16 proline [lysosome] + 30 serine [lysosome] + 29 threonine [lysosome] + 3 tryptophan [lysosome] + 9 tyrosine [lysosome] + 24 valine [lysosome]. (No9), encoded by CTSK.
- pmet_HMR_5261 [lysosome] + 6.3131e-06 prot_P25774 [extracellular] → 211 ADP [lysosome] + 34 alanine [lysosome] + 16 arginine [lysosome] + 19 asparagine [lysosome] + 25 aspartate [lysosome] + 3 cysteine [lysosome] + 29 glutamate [lysosome] + 17 glutamine [lysosome] + 16 glycine [lysosome] + 9 histidine [lysosome] + 20 isoleucine [lysosome] + 59 leucine [lysosome] + 26 lysine [lysosome] + 14 methionine [lysosome] + 25 phenylalanine [lysosome] + 211 Pi [lysosome] + 16 proline [lysosome] + 30 serine [lysosome] + 29 threonine [lysosome] + 3 tryptophan [lysosome] + 9 tyrosine [lysosome] + 24 valine [lysosome]. (No10), encoded by CTSS.
- pmet_HMR_5261 [lysosome] + 7.6313e-07 prot_P07858 [extracellular] → 211 ADP [lysosome] + 34 alanine [lysosome] + 16 arginine [lysosome] + 19 asparagine [lysosome] + 25 aspartate [lysosome] + 3 cysteine [lysosome] + 29 glutamate [lysosome] + 17 glutamine [lysosome] + 16 glycine [lysosome] + 9 histidine [lysosome] + 20 isoleucine [lysosome] + 59 leucine [lysosome] + 26 lysine [lysosome] + 14 methionine [lysosome] + 25 phenylalanine [lysosome] + 211 Pi [lysosome] + 16 proline [lysosome] + 30 serine [lysosome] + 29 threonine [lysosome] + 3 tryptophan [lysosome] + 9 tyrosine [lysosome] + 24 valine [lysosome]. (No11), encoded by CTSB.
- pmet_HMR_5261 [lysosome] + 6.6677e-06 prot_O14773 [extracellular] → 211 ADP [lysosome] + 34 alanine [lysosome] + 16 arginine [lysosome] + 19 asparagine [lysosome] + 25 aspartate [lysosome] + 3 cysteine [lysosome] + 29 glutamate [lysosome] + 17 glutamine [lysosome] + 16 glycine [lysosome] + 9 histidine [lysosome] + 20 isoleucine [lysosome] + 59 leucine [lysosome] + 26 lysine [lysosome] + 14 methionine [lysosome] + 25 phenylalanine [lysosome] + 211 Pi [lysosome] + 16 proline [lysosome] + 30 serine [lysosome] + 29 threonine [lysosome] + 3 tryptophan [lysosome] + 9 tyrosine [lysosome] + 24 valine [lysosome]. (No12), encoded by TPP1.
- pmet_HMR_5261 [lysosome] + 9.5785e-05 prot_Q9UBX1 [extracellular] → 211 ADP [lysosome] + 34 alanine [lysosome] + 16 arginine [lysosome] + 19 asparagine [lysosome] + 25 aspartate [lysosome] + 3 cysteine [lysosome] + 29 glutamate [lysosome] + 17 glutamine [lysosome] + 16 glycine [lysosome] + 9 histidine [lysosome] + 20 isoleucine [lysosome] + 59 leucine [lysosome] + 26 lysine [lysosome] + 14 methionine [lysosome] + 25 phenylalanine [lysosome] + 211 Pi [lysosome] + 16 proline [lysosome] + 30 serine [lysosome] + 29 threonine [lysosome] + 3 tryptophan [lysosome] + 9 tyrosine [lysosome] + 24 valine [lysosome]. (No13), encoded by CTSF.
- pmet_HMR_5261 [lysosome] + 7.6313e-07 prot_P43234 [extracellular] → 211 ADP [lysosome] + 34 alanine [lysosome] + 16 arginine [lysosome] + 19 asparagine [lysosome] + 25 aspartate [lysosome] + 3 cysteine [lysosome] + 29 glutamate [lysosome] + 17 glutamine [lysosome] + 16 glycine [lysosome] + 9 histidine [lysosome] + 20 isoleucine [lysosome] + 59 leucine [lysosome] + 26 lysine [lysosome] + 14 methionine [lysosome] + 25 phenylalanine [lysosome] + 211 Pi [lysosome] + 16 proline [lysosome] + 30 serine [lysosome] + 29 threonine [lysosome] + 3 tryptophan [lysosome] + 9 tyrosine [lysosome] + 24 valine [lysosome]. (No14), encoded by CTSO.
- antitrypsin + 209 ATP + 209 H2O → pmet_HMR_5263 in the lysosome. (arm), encoded by CTSA or LGMN or CTSZ or CTSH or CTSC or CTSD or CTSL or CTSV or CTSK or CTSS or CTSB or TPP1 or CTSF or CTSO.
- 1.5632e-07 prot_P10619 [extracellular] + pmet_HMR_5263 [lysosome] → 209 ADP [lysosome] + 26 alanine [lysosome] + 7 arginine [lysosome] + 19 asparagine [lysosome] + 24 aspartate [lysosome] + 3 cysteine [lysosome] + 32 glutamate [lysosome] + 18 glutamine [lysosome] + 24 glycine [lysosome] + 13 histidine [lysosome] + 20 isoleucine [lysosome] + 51 leucine [lysosome] + 34 lysine [lysosome] + 10 methionine [lysosome] + 27 phenylalanine [lysosome] + 209 Pi [lysosome] + 19 proline [lysosome] + 25 serine [lysosome] + 30 threonine [lysosome] + 3 tryptophan [lysosome] + 6 tyrosine [lysosome] + 27 valine [lysosome]. (No1), encoded by CTSA.
- 6.0386e-06 prot_Q99538 [extracellular] + pmet_HMR_5263 [lysosome] → 209 ADP [lysosome] + 26 alanine [lysosome] + 7 arginine [lysosome] + 19 asparagine [lysosome] + 24 aspartate [lysosome] + 3 cysteine [lysosome] + 32 glutamate [lysosome] + 18 glutamine [lysosome] + 24 glycine [lysosome] + 13 histidine [lysosome] + 20 isoleucine [lysosome] + 51 leucine [lysosome] + 34 lysine [lysosome] + 10 methionine [lysosome] + 27 phenylalanine [lysosome] + 209 Pi [lysosome] + 19 proline [lysosome] + 25 serine [lysosome] + 30 threonine [lysosome] + 3 tryptophan [lysosome] + 6 tyrosine [lysosome] + 27 valine [lysosome]. (No2), encoded by LGMN.
- 4.5687e-05 prot_Q9UBR2 [extracellular] + pmet_HMR_5263 [lysosome] → 209 ADP [lysosome] + 26 alanine [lysosome] + 7 arginine [lysosome] + 19 asparagine [lysosome] + 24 aspartate [lysosome] + 3 cysteine [lysosome] + 32 glutamate [lysosome] + 18 glutamine [lysosome] + 24 glycine [lysosome] + 13 histidine [lysosome] + 20 isoleucine [lysosome] + 51 leucine [lysosome] + 34 lysine [lysosome] + 10 methionine [lysosome] + 27 phenylalanine [lysosome] + 209 Pi [lysosome] + 19 proline [lysosome] + 25 serine [lysosome] + 30 threonine [lysosome] + 3 tryptophan [lysosome] + 6 tyrosine [lysosome] + 27 valine [lysosome]. (No3), encoded by CTSZ.
- 0.00010979 prot_P09668 [extracellular] + pmet_HMR_5263 [lysosome] → 209 ADP [lysosome] + 26 alanine [lysosome] + 7 arginine [lysosome] + 19 asparagine [lysosome] + 24 aspartate [lysosome] + 3 cysteine [lysosome] + 32 glutamate [lysosome] + 18 glutamine [lysosome] + 24 glycine [lysosome] + 13 histidine [lysosome] + 20 isoleucine [lysosome] + 51 leucine [lysosome] + 34 lysine [lysosome] + 10 methionine [lysosome] + 27 phenylalanine [lysosome] + 209 Pi [lysosome] + 19 proline [lysosome] + 25 serine [lysosome] + 30 threonine [lysosome] + 3 tryptophan [lysosome] + 6 tyrosine [lysosome] + 27 valine [lysosome]. (No4), encoded by CTSH.
- 9.4805e-07 prot_P53634 [extracellular] + pmet_HMR_5263 [lysosome] → 209 ADP [lysosome] + 26 alanine [lysosome] + 7 arginine [lysosome] + 19 asparagine [lysosome] + 24 aspartate [lysosome] + 3 cysteine [lysosome] + 32 glutamate [lysosome] + 18 glutamine [lysosome] + 24 glycine [lysosome] + 13 histidine [lysosome] + 20 isoleucine [lysosome] + 51 leucine [lysosome] + 34 lysine [lysosome] + 10 methionine [lysosome] + 27 phenylalanine [lysosome] + 209 Pi [lysosome] + 19 proline [lysosome] + 25 serine [lysosome] + 30 threonine [lysosome] + 3 tryptophan [lysosome] + 6 tyrosine [lysosome] + 27 valine [lysosome]. (No5), encoded by CTSC.
- 8.8464e-06 prot_P07339 [extracellular] + pmet_HMR_5263 [lysosome] → 209 ADP [lysosome] + 26 alanine [lysosome] + 7 arginine [lysosome] + 19 asparagine [lysosome] + 24 aspartate [lysosome] + 3 cysteine [lysosome] + 32 glutamate [lysosome] + 18 glutamine [lysosome] + 24 glycine [lysosome] + 13 histidine [lysosome] + 20 isoleucine [lysosome] + 51 leucine [lysosome] + 34 lysine [lysosome] + 10 methionine [lysosome] + 27 phenylalanine [lysosome] + 209 Pi [lysosome] + 19 proline [lysosome] + 25 serine [lysosome] + 30 threonine [lysosome] + 3 tryptophan [lysosome] + 6 tyrosine [lysosome] + 27 valine [lysosome]. (No6), encoded by CTSD.
- 5.5556e-06 prot_P07711 [extracellular] + pmet_HMR_5263 [lysosome] → 209 ADP [lysosome] + 26 alanine [lysosome] + 7 arginine [lysosome] + 19 asparagine [lysosome] + 24 aspartate [lysosome] + 3 cysteine [lysosome] + 32 glutamate [lysosome] + 18 glutamine [lysosome] + 24 glycine [lysosome] + 13 histidine [lysosome] + 20 isoleucine [lysosome] + 51 leucine [lysosome] + 34 lysine [lysosome] + 10 methionine [lysosome] + 27 phenylalanine [lysosome] + 209 Pi [lysosome] + 19 proline [lysosome] + 25 serine [lysosome] + 30 threonine [lysosome] + 3 tryptophan [lysosome] + 6 tyrosine [lysosome] + 27 valine [lysosome]. (No7), encoded by CTSL.
- 1.7806e-06 prot_O60911 [extracellular] + pmet_HMR_5263 [lysosome] → 209 ADP [lysosome] + 26 alanine [lysosome] + 7 arginine [lysosome] + 19 asparagine [lysosome] + 24 aspartate [lysosome] + 3 cysteine [lysosome] + 32 glutamate [lysosome] + 18 glutamine [lysosome] + 24 glycine [lysosome] + 13 histidine [lysosome] + 20 isoleucine [lysosome] + 51 leucine [lysosome] + 34 lysine [lysosome] + 10 methionine [lysosome] + 27 phenylalanine [lysosome] + 209 Pi [lysosome] + 19 proline [lysosome] + 25 serine [lysosome] + 30 threonine [lysosome] + 3 tryptophan [lysosome] + 6 tyrosine [lysosome] + 27 valine [lysosome]. (No8), encoded by CTSV.
- 3.0525e-06 prot_P43235 [extracellular] + pmet_HMR_5263 [lysosome] → 209 ADP [lysosome] + 26 alanine [lysosome] + 7 arginine [lysosome] + 19 asparagine [lysosome] + 24 aspartate [lysosome] + 3 cysteine [lysosome] + 32 glutamate [lysosome] + 18 glutamine [lysosome] + 24 glycine [lysosome] + 13 histidine [lysosome] + 20 isoleucine [lysosome] + 51 leucine [lysosome] + 34 lysine [lysosome] + 10 methionine [lysosome] + 27 phenylalanine [lysosome] + 209 Pi [lysosome] + 19 proline [lysosome] + 25 serine [lysosome] + 30 threonine [lysosome] + 3 tryptophan [lysosome] + 6 tyrosine [lysosome] + 27 valine [lysosome]. (No9), encoded by CTSK.
- 6.3131e-06 prot_P25774 [extracellular] + pmet_HMR_5263 [lysosome] → 209 ADP [lysosome] + 26 alanine [lysosome] + 7 arginine [lysosome] + 19 asparagine [lysosome] + 24 aspartate [lysosome] + 3 cysteine [lysosome] + 32 glutamate [lysosome] + 18 glutamine [lysosome] + 24 glycine [lysosome] + 13 histidine [lysosome] + 20 isoleucine [lysosome] + 51 leucine [lysosome] + 34 lysine [lysosome] + 10 methionine [lysosome] + 27 phenylalanine [lysosome] + 209 Pi [lysosome] + 19 proline [lysosome] + 25 serine [lysosome] + 30 threonine [lysosome] + 3 tryptophan [lysosome] + 6 tyrosine [lysosome] + 27 valine [lysosome]. (No10), encoded by CTSS.
- 7.6313e-07 prot_P07858 [extracellular] + pmet_HMR_5263 [lysosome] → 209 ADP [lysosome] + 26 alanine [lysosome] + 7 arginine [lysosome] + 19 asparagine [lysosome] + 24 aspartate [lysosome] + 3 cysteine [lysosome] + 32 glutamate [lysosome] + 18 glutamine [lysosome] + 24 glycine [lysosome] + 13 histidine [lysosome] + 20 isoleucine [lysosome] + 51 leucine [lysosome] + 34 lysine [lysosome] + 10 methionine [lysosome] + 27 phenylalanine [lysosome] + 209 Pi [lysosome] + 19 proline [lysosome] + 25 serine [lysosome] + 30 threonine [lysosome] + 3 tryptophan [lysosome] + 6 tyrosine [lysosome] + 27 valine [lysosome]. (No11), encoded by CTSB.
- 6.6677e-06 prot_O14773 [extracellular] + pmet_HMR_5263 [lysosome] → 209 ADP [lysosome] + 26 alanine [lysosome] + 7 arginine [lysosome] + 19 asparagine [lysosome] + 24 aspartate [lysosome] + 3 cysteine [lysosome] + 32 glutamate [lysosome] + 18 glutamine [lysosome] + 24 glycine [lysosome] + 13 histidine [lysosome] + 20 isoleucine [lysosome] + 51 leucine [lysosome] + 34 lysine [lysosome] + 10 methionine [lysosome] + 27 phenylalanine [lysosome] + 209 Pi [lysosome] + 19 proline [lysosome] + 25 serine [lysosome] + 30 threonine [lysosome] + 3 tryptophan [lysosome] + 6 tyrosine [lysosome] + 27 valine [lysosome]. (No12), encoded by TPP1.
- 9.5785e-05 prot_Q9UBX1 [extracellular] + pmet_HMR_5263 [lysosome] → 209 ADP [lysosome] + 26 alanine [lysosome] + 7 arginine [lysosome] + 19 asparagine [lysosome] + 24 aspartate [lysosome] + 3 cysteine [lysosome] + 32 glutamate [lysosome] + 18 glutamine [lysosome] + 24 glycine [lysosome] + 13 histidine [lysosome] + 20 isoleucine [lysosome] + 51 leucine [lysosome] + 34 lysine [lysosome] + 10 methionine [lysosome] + 27 phenylalanine [lysosome] + 209 Pi [lysosome] + 19 proline [lysosome] + 25 serine [lysosome] + 30 threonine [lysosome] + 3 tryptophan [lysosome] + 6 tyrosine [lysosome] + 27 valine [lysosome]. (No13), encoded by CTSF.
- 7.6313e-07 prot_P43234 [extracellular] + pmet_HMR_5263 [lysosome] → 209 ADP [lysosome] + 26 alanine [lysosome] + 7 arginine [lysosome] + 19 asparagine [lysosome] + 24 aspartate [lysosome] + 3 cysteine [lysosome] + 32 glutamate [lysosome] + 18 glutamine [lysosome] + 24 glycine [lysosome] + 13 histidine [lysosome] + 20 isoleucine [lysosome] + 51 leucine [lysosome] + 34 lysine [lysosome] + 10 methionine [lysosome] + 27 phenylalanine [lysosome] + 209 Pi [lysosome] + 19 proline [lysosome] + 25 serine [lysosome] + 30 threonine [lysosome] + 3 tryptophan [lysosome] + 6 tyrosine [lysosome] + 27 valine [lysosome]. (No14), encoded by CTSO.
- 203 ATP + 203 H2O + haptoglobin → pmet_HMR_5274 in the lysosome. (arm), encoded by CTSA or LGMN or CTSZ or CTSH or CTSC or CTSD or CTSL or CTSV or CTSK or CTSS or CTSB or TPP1 or CTSF or CTSO.
- 1.5632e-07 prot_P10619 [extracellular] + pmet_HMR_5274 [lysosome] → 203 ADP [lysosome] + 30 alanine [lysosome] + 9 arginine [lysosome] + 21 asparagine [lysosome] + 25 aspartate [lysosome] + 12 cysteine [lysosome] + 25 glutamate [lysosome] + 17 glutamine [lysosome] + 31 glycine [lysosome] + 13 histidine [lysosome] + 18 isoleucine [lysosome] + 31 leucine [lysosome] + 35 lysine [lysosome] + 5 methionine [lysosome] + 8 phenylalanine [lysosome] + 203 Pi [lysosome] + 21 proline [lysosome] + 18 serine [lysosome] + 22 threonine [lysosome] + 8 tryptophan [lysosome] + 21 tyrosine [lysosome] + 36 valine [lysosome]. (No1), encoded by CTSA.
- 6.0386e-06 prot_Q99538 [extracellular] + pmet_HMR_5274 [lysosome] → 203 ADP [lysosome] + 30 alanine [lysosome] + 9 arginine [lysosome] + 21 asparagine [lysosome] + 25 aspartate [lysosome] + 12 cysteine [lysosome] + 25 glutamate [lysosome] + 17 glutamine [lysosome] + 31 glycine [lysosome] + 13 histidine [lysosome] + 18 isoleucine [lysosome] + 31 leucine [lysosome] + 35 lysine [lysosome] + 5 methionine [lysosome] + 8 phenylalanine [lysosome] + 203 Pi [lysosome] + 21 proline [lysosome] + 18 serine [lysosome] + 22 threonine [lysosome] + 8 tryptophan [lysosome] + 21 tyrosine [lysosome] + 36 valine [lysosome]. (No2), encoded by LGMN.
- 4.5687e-05 prot_Q9UBR2 [extracellular] + pmet_HMR_5274 [lysosome] → 203 ADP [lysosome] + 30 alanine [lysosome] + 9 arginine [lysosome] + 21 asparagine [lysosome] + 25 aspartate [lysosome] + 12 cysteine [lysosome] + 25 glutamate [lysosome] + 17 glutamine [lysosome] + 31 glycine [lysosome] + 13 histidine [lysosome] + 18 isoleucine [lysosome] + 31 leucine [lysosome] + 35 lysine [lysosome] + 5 methionine [lysosome] + 8 phenylalanine [lysosome] + 203 Pi [lysosome] + 21 proline [lysosome] + 18 serine [lysosome] + 22 threonine [lysosome] + 8 tryptophan [lysosome] + 21 tyrosine [lysosome] + 36 valine [lysosome]. (No3), encoded by CTSZ.
- 0.00010979 prot_P09668 [extracellular] + pmet_HMR_5274 [lysosome] → 203 ADP [lysosome] + 30 alanine [lysosome] + 9 arginine [lysosome] + 21 asparagine [lysosome] + 25 aspartate [lysosome] + 12 cysteine [lysosome] + 25 glutamate [lysosome] + 17 glutamine [lysosome] + 31 glycine [lysosome] + 13 histidine [lysosome] + 18 isoleucine [lysosome] + 31 leucine [lysosome] + 35 lysine [lysosome] + 5 methionine [lysosome] + 8 phenylalanine [lysosome] + 203 Pi [lysosome] + 21 proline [lysosome] + 18 serine [lysosome] + 22 threonine [lysosome] + 8 tryptophan [lysosome] + 21 tyrosine [lysosome] + 36 valine [lysosome]. (No4), encoded by CTSH.
- 9.4805e-07 prot_P53634 [extracellular] + pmet_HMR_5274 [lysosome] → 203 ADP [lysosome] + 30 alanine [lysosome] + 9 arginine [lysosome] + 21 asparagine [lysosome] + 25 aspartate [lysosome] + 12 cysteine [lysosome] + 25 glutamate [lysosome] + 17 glutamine [lysosome] + 31 glycine [lysosome] + 13 histidine [lysosome] + 18 isoleucine [lysosome] + 31 leucine [lysosome] + 35 lysine [lysosome] + 5 methionine [lysosome] + 8 phenylalanine [lysosome] + 203 Pi [lysosome] + 21 proline [lysosome] + 18 serine [lysosome] + 22 threonine [lysosome] + 8 tryptophan [lysosome] + 21 tyrosine [lysosome] + 36 valine [lysosome]. (No5), encoded by CTSC.
- 8.8464e-06 prot_P07339 [extracellular] + pmet_HMR_5274 [lysosome] → 203 ADP [lysosome] + 30 alanine [lysosome] + 9 arginine [lysosome] + 21 asparagine [lysosome] + 25 aspartate [lysosome] + 12 cysteine [lysosome] + 25 glutamate [lysosome] + 17 glutamine [lysosome] + 31 glycine [lysosome] + 13 histidine [lysosome] + 18 isoleucine [lysosome] + 31 leucine [lysosome] + 35 lysine [lysosome] + 5 methionine [lysosome] + 8 phenylalanine [lysosome] + 203 Pi [lysosome] + 21 proline [lysosome] + 18 serine [lysosome] + 22 threonine [lysosome] + 8 tryptophan [lysosome] + 21 tyrosine [lysosome] + 36 valine [lysosome]. (No6), encoded by CTSD.
- 5.5556e-06 prot_P07711 [extracellular] + pmet_HMR_5274 [lysosome] → 203 ADP [lysosome] + 30 alanine [lysosome] + 9 arginine [lysosome] + 21 asparagine [lysosome] + 25 aspartate [lysosome] + 12 cysteine [lysosome] + 25 glutamate [lysosome] + 17 glutamine [lysosome] + 31 glycine [lysosome] + 13 histidine [lysosome] + 18 isoleucine [lysosome] + 31 leucine [lysosome] + 35 lysine [lysosome] + 5 methionine [lysosome] + 8 phenylalanine [lysosome] + 203 Pi [lysosome] + 21 proline [lysosome] + 18 serine [lysosome] + 22 threonine [lysosome] + 8 tryptophan [lysosome] + 21 tyrosine [lysosome] + 36 valine [lysosome]. (No7), encoded by CTSL.